One subsystem of SRR9205972.asm1 (Gibbons-Lab/2021_microbiome_course_data), a genome-scale metabolic model of an organism or community that the file does not name: 4 reactions and 6 genes.
The model file names no subsystems; reactions are grouped by the subsystem or pathway that their identifiers have in BiGG, VMH, KEGG or MetaCyc, so a group may be only a fragment of its pathway.

1. Fatty acid biosynthesis (n-C14:1)
   Dodecanoyl-ACP (n-C12:0ACP) + 2 H+ + Malonyl-[acyl-carrier protein] + NADPH → Acyl carrier protein + CO2 + H2O + NADP+ + Cis-tetradec-7-enoyl-[acyl-carrier protein] (n-C14:1)  (cytosol)
   Genes: (k141_14_22 and k141_32_83 and k141_37_20) or (k141_14_22 and k141_32_83 and k141_37_20 and k141_65_57)

2. B-ketoacyl synthetase (octadecanoate), EC 2.3.1.41
   Acetyl-CoA + 23 H+ + 8 Malonyl CoA + 16 NADPH → 8 CO2 + 9 CoA + 7 H2O + 16 NADP+ + Octadecanoate (n-C18:0)  (cytosol)
   Genes: (k141_14_22 and k141_32_83 and k141_65_57 and k141_6_33) or (k141_14_22 and k141_32_83 and k141_65_57 and k141_69_165 and k141_6_33)

3. B-ketoacyl synthetase (n-C18:1)
   Acetyl-CoA + 22 H+ + 8 Malonyl CoA + 15 NADPH → 8 CO2 + 9 CoA + 7 H2O + 15 NADP+ + Octadecenoate (n-C18:1)  (cytosol)
   Genes: (k141_14_22 and k141_32_83 and k141_65_57 and k141_6_33) or (k141_14_22 and k141_32_83 and k141_65_57 and k141_69_165 and k141_6_33)

4. B-ketoacyl synthetase (n-C16:1)
   Acetyl-CoA + 19 H+ + 7 Malonyl CoA + 13 NADPH → 7 CO2 + 8 CoA + 6 H2O + Hexadecenoate (n-C16:1) + 13 NADP+  (cytosol)
   Genes: (k141_14_22 and k141_32_83 and k141_65_57 and k141_6_33) or (k141_14_22 and k141_32_83 and k141_65_57 and k141_69_165 and k141_6_33)

Genes: k141_14_22, k141_32_83, k141_37_20, k141_65_57, k141_6_33, k141_69_165

Subsystem: Fatty acid synthesis